Cardiolipin Biosynthesis CL(8:0/8:0/13:0/13:0) (SMP0288382)

Organism: Homo sapiens
Category: Metabolite Pathway / Metabolic

Summary:
Cardiolipin (CL) is an important component of the inner mitochondrial membrane where it constitutes about 20% of the total lipid composition. It is essential for the optimal function of numerous enzymes that are involved in mitochondrial energy metabolism (Wikipedia). Cardiolipin biosynthesis occurs mainly in the mitochondria, but there also exists an alternative synthesis route for CDP-diacylglycerol that takes place in the endoplasmic reticulum. This second route may supplement this pathway. All membrane-localized enzymes are coloured dark green in the image. First, dihydroxyacetone phosphate (or glycerone phosphate) from glycolysis is used by the cytosolic enzyme glycerol-3-phosphate dehydrogenase [NAD(+)] to synthesize sn-glycerol 3-phosphate. Second, the mitochondrial outer membrane enzyme glycerol-3-phosphate acyltransferase esterifies an acyl-group to the sn-1 position of sn-glycerol 3-phosphate to form 1-acyl-sn-glycerol 3-phosphate (lysophosphatidic acid or LPA). Third, the enzyme 1-acyl-sn-glycerol-3-phosphate acyltransferase converts LPA into phosphatidic acid (PA or 1,2-diacyl-sn-glycerol 3-phosphate) by esterifying an acyl-group to the sn-2 position of the glycerol backbone. PA is then transferred to the inner mitochondrial membrane to continue cardiolipin synthesis. Fourth, magnesium-dependent phosphatidate cytidylyltransferase catalyzes the conversion of PA into CDP-diacylglycerol. Fifth, CDP-diacylglycerol--glycerol-3-phosphate 3-phosphatidyltransferase synthesizes phosphatidylglycerophosphate (PGP). Sixth, phosphatidylglycerophosphatase and protein-tyrosine phosphatase dephosphorylates PGP to form phosphatidylglycerol (PG). Last, cardiolipin synthase catalyzes the synthesis of cardiolipin by transferring a phosphatidyl group from a second CDP-diacylglycerol to PG. It requires a divalent metal cation cofactor.

Proteins:
Glycerol-3-phosphate dehydrogenase [NAD(+)], cytoplasmic (GPD1, P21695); 1-Acyl-sn-glycerol-3-phosphate acyltransferase epsilon (AGPAT5, Q9NUQ2); Phosphatidate cytidylyltransferase 2 (CDS2, O95674); CDP-diacylglycerol--glycerol-3-phosphate 3-phosphatidyltransferase, mitochondrial (PGS1, Q32NB8); Phosphatidylglycerophosphatase and protein-tyrosine phosphatase 1 (PTPMT1, Q8WUK0); Cardiolipin synthase (CRLS1, Q9UJA2); Glycerol-3-phosphate acyltransferase

Genes in the diagram:
GPAM

Metabolites:
Coenzyme A; Cytidine monophosphate; Cytidine triphosphate; Dihydroxyacetone phosphate; Glycerol 3-phosphate; Hydrogen Ion; LysoPA(8:0/0:0); NAD; NADH; Octanoyl-CoA; PA(8:0/8:0); PG(16:0/16:0); Phosphate; Pyrophosphate; Water

Reactions among these elements:
1. Dihydroxyacetone phosphate + NADH => Glycerol 3-phosphate + NAD; catalysed by Glycerol-3-phosphate dehydrogenase [NAD(+)], cytoplasmic (GPD1)
2. Octanoyl-CoA + Glycerol 3-phosphate => Coenzyme A + LysoPA(8:0/0:0); catalysed by Glycerol-3-phosphate acyltransferase (GPAM)
3. LysoPA(8:0/0:0) + Octanoyl-CoA => Coenzyme A + PA(8:0/8:0); catalysed by 1-Acyl-sn-glycerol-3-phosphate acyltransferase epsilon

References:
PMID 16678169, PMID 21173190, PMID 22409430, PMID 16460752, PMID 24549054, PMID 7772607, PMID 14702039, PMID 17974005